Pseudomonas_A_stutzeri_MAG_01_testmultiplegenomes (TheMEMOLab/SalmonMicrobialGenomeAtlas_SMGA): genome-scale metabolic model of an organism or community that the file does not name
File Pseudomonas_A_stutzeri_MAG_01_testmultiplegenomes.mat in the GitHub repository TheMEMOLab/SalmonMicrobialGenomeAtlas_SMGA.

The model has 1408 reactions, 1243 metabolites and 1085 genes. Metabolites by compartment: cytosol 1119, extracellular space 124.
The model file names no subsystems; reactions are grouped by the subsystem or pathway that their identifiers have in BiGG, VMH, KEGG or MetaCyc, so a group may be only a fragment of its pathway.

Subsystems (reactions, genes):
- Reactions with no subsystem: 342, 250
- Transport: 150, 205
- Exchange/demand reaction: 118, 0
- Purine metabolism: 80, 68
- Pyrimidine metabolism: 50, 40
- Fatty acid biosynthesis: 34, 17
- Arginine and proline metabolism: 29, 40
- Porphyrin and chlorophyll metabolism: 28, 26
- Glycine, serine and threonine metabolism: 25, 46
- Cysteine and methionine metabolism: 19, 22
- Phenylalanine, tyrosine and tryptophan biosynthesis: 19, 17
- Pentose phosphate pathway: 19, 23
- Alanine, aspartate and glutamate metabolism: 18, 34
- Lipopolysaccharide biosynthesis: 18, 16
- Glycolysis / Gluconeogenesis: 17, 31
- Nicotinate and nicotinamide metabolism: 17, 19
- Ubiquinone and other terpenoid-quinone biosynthesis: 15, 15
- Folate biosynthesis: 14, 13
- Valine, leucine and isoleucine degradation: 14, 19
- Fatty acid elongation: 14, 13
- Lysine biosynthesis: 13, 10
- Pantothenate and CoA biosynthesis: 12, 10
- Fatty Acid Degradation: 12, 24
- Valine, leucine and isoleucine biosynthesis: 12, 13
- Glyoxylate and dicarboxylate metabolism: 11, 29
- Citrate cycle (TCA cycle): 11, 14
- Histidine metabolism: 11, 18
- Terpenoid backbone biosynthesis: 11, 7
- Starch and sucrose metabolism: 10, 10
- Benzoate degradation: 10, 20
- Riboflavin metabolism: 9, 6
- Nitrogen metabolism: 9, 15
- Thiamine metabolism: 9, 6
- One carbon pool by folate: 9, 10
- Exchange and demand reactions: 8, 0
- Pyruvate metabolism: 8, 10
- Vitamin B6 metabolism: 8, 9
- Fructose and mannose metabolism: 8, 9
- biotin biosynthesis I: 8, 6
- Phenylalanine metabolism: 7, 25
- Peptidoglycan biosynthesis: 7, 6
- Amino sugar and nucleotide sugar metabolism: 6, 5
- Glutathione metabolism: 6, 11
- Streptomycin biosynthesis: 6, 11
- Propanoate metabolism: 6, 12
- Glycerophospholipid metabolism: 6, 6
- beta-Alanine metabolism: 5, 11
- Methane metabolism: 5, 5
- molybdenum cofactor biosynthesis: 5, 6
- superpathway of chorismate metabolism: 4, 4
- Lysine degradation: 4, 3
- Sulfur metabolism: 4, 11
- Carotenoid biosynthesis: 4, 2
- Ascorbate and aldarate metabolism: 4, 4
- Biotin metabolism: 4, 5
- D-Glutamine and D-glutamate metabolism: 3, 3
- Pentose and glucuronate interconversions: 3, 3
- Synthesis and degradation of ketone bodies: 3, 4
- Carbon fixation in photosynthetic organisms: 3, 3
- Glycerolipid metabolism: 3, 14
- adenosylcobalamin biosynthesis II (aerobic): 3, 4
- Taurine and hypotaurine metabolism: 2, 2
- Galactose metabolism: 2, 4
- D-Alanine metabolism: 2, 2
- Carbon fixation pathways in prokaryotes: 2, 3
- Inositol phosphate metabolism: 2, 2
- Butanoate metabolism: 2, 6
- Tyrosine metabolism: 2, 2
- Tryptophan metabolism: 2, 2
- catechol degradation to beta-ketoadipate: 2, 2
- long-chain fatty acid activation: 2, 4
- Lipoic acid metabolism: 2, 1
- glycerol-3-phosphate to cytochrome bo oxidase electron transfer: 2, 2
- Lipid A-core biosynthesis (E. coli K-12): 2, 2
- aerobic respiration I (cytochrome c): 2, 8
- S-methyl-5'-thioadenosine degradation III: 2, 3
- bis(guanylyl molybdenum cofactor) biosynthesis: 2, 1
- (aminomethyl)phosphonate degradation: 1, 1
- iron reduction and absorption: 1, 0
- pyruvate fermentation to acetate and lactate I: 1, 4
- superoxide radicals degradation: 1, 3
- pentose phosphate pathway (oxidative branch) I: 1, 3
- trehalose biosynthesis I: 1, 1
- glycerol degradation V: 1, 1
- superpathway of (Kdo)2-lipid A biosynthesis: 1, 1
- L-lysine biosynthesis I: 1, 1
- L-valine degradation I: 1, 1
- phenylmercury acetate degradation: 1, 5
- Biosynthesis of siderophore group nonribosomal peptides: 1, 4
- Selenocompound metabolism: 1, 1
- Caprolactam degradation: 1, 2
- Cyanoamino acid metabolism: 1, 2
- Styrene degradation: 1, 2
- rubber biosynthesis: 1, 1
- poly(ribitol phosphate) wall teichoic acid biosynthesis I (B. subtilis): 1, 1
- Aminobenzoate degradation: 1, 2
- Butirosin and neomycin biosynthesis: 1, 1
- superpathway of purine nucleotides de novo biosynthesis II: 1, 1
- formaldehyde oxidation II (glutathione-dependent): 1, 2
- glycerol degradation I: 1, 1
- Geraniol degradation: 1, 1
- 9-decynoate biosynthesis: 1, 3
- ATP biosynthesis: 1, 9
- superpathway of histidine, purine, and pyrimidine biosynthesis: 1, 1
- sporopollenin precursors biosynthesis: 1, 1
- Biosynthesis of unsaturated fatty acids: 1, 1
- superpathway of methylglyoxal degradation: 1, 1
- TCA cycle VII (acetate-producers): 1, 1
- acetoin degradation: 1, 2
- superpathway of phospholipid biosynthesis I (bacteria): 1, 1
- thiamine diphosphate biosynthesis I (E. coli): 1, 1
- lipoate biosynthesis and incorporation III (Bacillus): 1, 1
- L-lysine degradation VII: 1, 0
- guanylyl molybdenum cofactor biosynthesis: 1, 1
- glycogen degradation I: 1, 2
- cytidylyl molybdenum cofactor biosynthesis: 1, 1
- thiazole biosynthesis II (aerobic bacteria): 1, 1
- biotin biosynthesis II: 1, 2
- pyoverdine I biosynthesis: 1, 1
- methylerythritol phosphate pathway I: 1, 1
- methanogenesis from H2 and CO2: 1, 1
- cyanophycin metabolism: 1, 1
- prenylated FMNH2 biosynthesis: 1, 1

Biomass reaction GramNegativeBiomass auto biomass: 40.1102 ATP + 35.5403 H2O + 0.00280616 Thiamine diphosphate + 0.00280616 Riboflavin + 0.00280616 Fe2+ + 0.00280616 Iron (Fe3+) + 0.00280616 Nicotinamide adenine dinucleotide + 0.00280616 Nicotinamide adenine dinucleotide phosphate + 0.219088 L-Glutamate + 0.219088 L-Glutamine + 0.00280616 Reduced glutathione + 0.00280616 Coenzyme A + 0.0908319 UTP + 0.00280616 FMN + 0.00280616 Flavin adenine dinucleotide oxidized + 0.127801 L-Methionine + 0.00280616 S-Adenosyl-L-methionine + 0.179456 L-Serine + 0.427934 L-Alanine + 0.00280616 Pyridoxal 5'-phosphate + 0.00280616 Protoheme + 0.135407 GTP + 0.200831 L-Aspartate + 0.50987 Glycine + 0.00280616 UDP-N-acetyl-D-glucosamine + 0.285438 L-Lysine + 0.200831 L-Asparagine + 0.0841036 CTP + 0.00280616 Sulfate + 0.246697 L-Arginine + 0.00280616 Putrescine + 0.0472019 L-Tryptophan + 0.154519 L-Phenylalanine + 0.120677 L-Tyrosine + 0.211073 L-Threonine + 0.0761465 L-Cysteine + 0.00280616 5,6,7,8-Tetrahydrofolate + 0.00280616 10-Formyltetrahydrofolate + 0.00280616 5-Methyltetrahydrofolate + 0.375389 L-Leucine + 0.0114691 DATP + 0.0792636 L-Histidine + 0.352233 L-Valine + 0.184355 L-Proline + 0.00280616 Adenosylcobalamin + 0.0205675 DGTP + 0.00280616 Spermidine + 0.0114691 DTTP + 0.241799 L-Isoleucine + 0.0205675 DCTP + 0.00280616 Siroheme + 0.00280616 Co2+ + 0.0250106 Undecaprenyl diphosphate + 0.00280616 Zinc + 0.00280616 Biotin + 0.00280616 Potassium + 0.00280616 ACP + 0.00280616 Calcium + 0.00280616 Copper + 0.00280616 Magnesium + 0.00280616 Manganese + 0.0311453 Phosphatidylethanolamine (dioctadecanoyl, n-C18:0) + 0.0311453 Phosphatidylglycerol (dioctadecanoyl, n-C18:0) + 0.00280616 Chloride + 0.00280616 Ubiquinone-8 + 0.00280616 Menaquinone 8 + 0.00280616 2-Demethylmenaquinone 8 + 0.0250106 Core oligosaccharide lipid A + 0.0250106 PGP + 0.0311453 Cardiolipin (tetraoctadecanoyl, n-C18:0) + proteinsynth + dnarep + rnatrans => 40 H+ + 40 ADP + 39.9972 Phosphate + Biomass: total + 0.484591 Diphosphate + 0.00280616 5,6-Dimethylbenzimidazole + 0.00280616 Cobinamide + 0.00280616 Apoprotein + 0.0250106 PGPm1